One subsystem of Generated by homology with MetaCyc database (JunGeng/Microbiota-D3), a genome-scale metabolic model of Streptococcus gordonii str. Challis substr. CH1: 7 reactions and 7 genes.

1. fructose-bisphosphate aldolase;fructose-1,6-bisphosphate aldolase;D-fructose-1,6-bisphosphate D-glyceraldehyde-3-phosphate-lyase (glycerone-phosphate-forming);fructose bisphosphate aldolase;D-fructose 1,6-bisphosphate aldolase, EC 4.1.2.13
   beta-D-fructose 1,6-bisphosphate <-> glycerone phosphate + D-glyceraldehyde 3-phosphate  (system)
   Genes: WP_008809690.1

2. triose phosphate isomerase;D-glyceraldehyde-3-phosphate aldose-ketose-isomerase;triosephosphate isomerase;triose-phosphate isomerase, EC 5.3.1.1
   D-glyceraldehyde 3-phosphate <-> glycerone phosphate  (system)
   Genes: WP_012000225.1

3. glyceraldehyde-3-phosphate dehydrogenase;NAD-dependent glyceraldehyde-3-phosphate dehydrogenase;NAD+-dependent glyceraldehyde-3-phosphate dehydrogenase;glyceraldehyde 3-phosphate dehydrogenase, EC 1.2.1.12
   D-glyceraldehyde 3-phosphate + NAD+ + phosphate <-> 3-phospho-D-glyceroyl-phosphate + NADH + H+  (system)
   Genes: WP_006154814.1

4. phosphoglycerate kinase;3-phosphoglycerate kinase, EC 2.7.2.3
   ATP + 3-phospho-D-glycerate <-> ADP + 3-phospho-D-glyceroyl-phosphate  (system)
   Genes: I6L84_RS09835

5. enolase;phosphoglycerate enolase;phosphopyruvate hydratase, EC 4.2.1.11
   2-phospho-D-glycerate <-> phosphoenolpyruvate + H2O  (system)
   Genes: WP_012130507.1

6. phosphoenolpyruvate synthetase;pyruvate, water dikinase, EC 2.7.9.2
   ATP + pyruvate + H2O <-> AMP + phosphoenolpyruvate + 2 H+ + phosphate  (system)
   Genes: WP_012000359.1

7. phosphohexose isomerase;phosphoglucose isomerase;glucose-6-phosphate isomerase;Glucose-6-phosphate isomerase;glucose 6-phosphate isomerase, EC 5.3.1.9
   D-glucose-6-phosphate <-> beta-D-fructofuranose 6-phosphate  (system)
   Genes: WP_011999696.1

Genes: WP_006154814.1, WP_008809690.1, WP_012130507.1, WP_012000225.1, I6L84_RS09835, WP_011999696.1, WP_012000359.1

Subsystem: gluconeogenesis I